blankName (saracardoso/Metabolic_Models): Beta oxidation of di-unsaturated fatty acids (n-6) (peroxisomal)
Organism: Homo sapiens
19 reactions and 11 genes.

reaction | equation | compartment | EC | gene rule | PMID
MAR03301 | linoleoyl-CoA + O2 -> H2O2 + trans,cis,cis-2,9,12-octadecatrienoyl-CoA | peroxisome | 1.3.3.6 | ACOX3 or ACOX1 | 8973539, 10407780, 11356167
MAR03302 | H2O + trans,cis,cis-2,9,12-octadecatrienoyl-CoA -> (3S)-3-hydroxylinoleoyl-CoA | peroxisome | 4.2.1.17 | HADHA and EHHADH and ECI1 and ECI2 | 9920399, 10407780, 7923814, 9568246
MAR03304 | (3S)-3-hydroxylinoleoyl-CoA + NAD+ -> 3-oxolinoleoyl-CoA + H+ + NADH | peroxisome | 1.1.1.35, 1.1.1.211 | ACAA1 and EHHADH and HSD17B4 | 7846063
MAR03305 | 3-oxolinoleoyl-CoA + CoA -> acetyl-CoA + cis,cis-palmito-7,10-dienoyl-CoA | peroxisome | 2.3.1.16 | ACAA1 and MYO5B | 10407780, 9920399, 7923814, 9568246
MAR03306 | cis,cis-palmito-7,10-dienoyl-CoA + O2 -> H2O2 + trans,cis,cis-2,7,10-hexadecatrienoyl-CoA | peroxisome | 1.3.3.6 | ACOX3 or ACOX1 | 8973539, 10407780, 11356167
MAR03307 | H2O + trans,cis,cis-2,7,10-hexadecatrienoyl-CoA -> (3S)-3-hydroxy-cis,cis-palmito-7,10-dienoyl-CoA | peroxisome | 4.2.1.17 | HADHA and EHHADH and ECI1 and ECI2 | 9920399, 9568246, 7923814, 10407780, 7775433, 10407780
MAR03309 | (3S)-3-hydroxy-cis,cis-palmito-7,10-dienoyl-CoA + NAD+ -> 3-oxo-cis,cis-7,10-hexadecadienoyl-CoA + H+ + NADH | peroxisome | 1.1.1.35, 1.1.1.211 | ACAA1 and EHHADH and HSD17B4 | 10407780, 7775433
MAR03310 | 3-oxo-cis,cis-7,10-hexadecadienoyl-CoA + CoA -> acetyl-CoA + cis,cis-myristo-5,8-dienoyl-CoA | peroxisome | 2.3.1.16 | ACAA1 and MYO5B | 10407780, 9568246, 7923814, 9920399, 7775433, 10407780
MAR03311 | cis,cis-myristo-5,8-dienoyl-CoA + O2 -> H2O2 + trans-2-cis,cis-5,8-tetradecatrienoyl-CoA | peroxisome | 1.3.3.6 | ACOX3 or ACOX1 | 8973539, 10407780, 11356167
MAR03312 | H2O + trans-2-cis,cis-5,8-tetradecatrienoyl-CoA -> 3(S)-hydroxy-(5Z,8Z)-tetradecadienoyl-CoA | peroxisome | 4.2.1.17 | HADHA and EHHADH and ECI1 and ECI2 | 9920399, 10407780, 7923814, 9568246
MAR03314 | 3(S)-hydroxy-(5Z,8Z)-tetradecadienoyl-CoA + NAD+ -> 3-oxo-cis,cis-5,8-tetradecadienoyl-CoA + H+ + NADH | peroxisome | 1.1.1.35, 1.1.1.211 | ACAA1 and EHHADH and HSD17B4 | 11451959
MAR03315 | 3-oxo-cis,cis-5,8-tetradecadienoyl-CoA + CoA -> acetyl-CoA + cis,cis-3,6-dodecadienoyl-CoA | peroxisome | 2.3.1.16 | ACAA1 and MYO5B | 10407780, 9920399, 7923814, 9568246
MAR03316 | cis,cis-3,6-dodecadienoyl-CoA -> trans,cis-lauro-2,6-dienoyl-CoA | peroxisome | 5.3.3.8 | HADHA and EHHADH and ECI1 and ECI2 | 10407780
MAR03317 | H2O + trans,cis-lauro-2,6-dienoyl-CoA -> (3S)-3-hydroxydodec-cis-6-enoyl-CoA | peroxisome | 4.2.1.17 | HADHA and EHHADH and ECI1 and ECI2 | 9920399, 10407780, 7923814, 9568246
MAR03319 | (3S)-3-hydroxydodec-cis-6-enoyl-CoA + NAD+ -> 3-oxolaur-6-cis-enoyl-CoA + H+ + NADH | peroxisome | 1.1.1.35, 1.1.1.211 | ACAA1 and EHHADH and HSD17B4 | -
MAR03320 | 3-oxolaur-6-cis-enoyl-CoA + CoA -> 4-cis-decenoyl-CoA + acetyl-CoA | peroxisome | 2.3.1.16 | ACAA1 and MYO5B | 7923814, 9920399, 10407780, 9568246
MAR03321 | 4-cis-decenoyl-CoA -> 2-trans-4-cis-decadienoyl-CoA + 2 H+ | peroxisome | 1.3.3.6 | ACOX3 or ACOX1 | 8973539, 10407780, 11356167 Closed in the default model.
MAR03322 | 2-trans-4-cis-decadienoyl-CoA + H+ + NADH -> NAD+ + trans-3-decenoyl-CoA | peroxisome | 1.3.1.34 | DECR1 or DECR2 | 7775433, 11356164
MAR03323 | (2E)-decenoyl-CoA <-> trans-3-decenoyl-CoA | peroxisome | 5.3.3.8 | HADHA and EHHADH and ECI1 and ECI2 | -